1262957.0 (lanl/friendlyNets): Nicotinate and nicotinamide metabolism
Organism: Ruminococcus sp. CAG:382
11 reactions and 8 genes.
The model file names no subsystems; reactions are grouped by the subsystem or pathway that their identifiers have in BiGG, VMH, KEGG or MetaCyc, so a group may be only a fragment of its pathway.

1. N-Ribosylnicotinamide:orthophosphate ribosyltransferase, EC 2.4.2.1
   N-Ribosylnicotinamide + Phosphate <-> Nicotinamide + H+ + Ribose 1-phosphate  (cytosol)
   Genes: CDD01660.1 or CDD02371.1 or CDD02371.1

2. Nicotinate D-ribonucleoside:orthophosphate ribosyltransferase, EC 2.4.2.1
   Nicotinate D-ribonucleoside + Phosphate <-> Niacin + H+ + Ribose 1-phosphate  (cytosol)
   Genes: CDD01660.1 or CDD02371.1

3. ATP:nicotinamide-nucleotide adenylyltransferase, EC 2.7.7.1, 2.7.7.18
   Nicotinamide ribonucleotide + ATP -> NAD + PPi  (cytosol)
   Genes: CDD01935.1

4. ATP:NAD+ 2'-phosphotransferase, EC 2.7.1.23
   ATP + NAD -> NADP + ADP + H+  (cytosol)
   Genes: CDD02310.1

5. L-aspartate:oxygen oxidoreductase, EC 1.4.3.16
   O2 + L-Aspartate -> H2O2 + H+ + Iminoaspartate  (cytosol)
   Genes: CDD02181.1

6. glycerone phosphate:iminosuccinate alkyltransferase (cyclizing), EC 2.5.1.72
   Glycerone-phosphate + Iminoaspartate -> Quinolinate + 2 H2O + Phosphate  (cytosol)
   Genes: CDD01855.1

7. Nicotinate-nucleotide:pyrophosphate phosphoribosyltransferase (carboxylating), EC 2.4.2.19
   H+ + PRPP + Quinolinate -> Nicotinate ribonucleotide + CO2 + PPi  (cytosol)
   Genes: CDD02182.1

8. ATP:nicotinamide-nucleotide adenylyltransferase, EC 2.7.7.1, 2.7.7.18
   ATP + Nicotinate ribonucleotide <-> Deamido-NAD + PPi  (cytosol)
   Genes: CDD01935.1

9. deamido-NAD+:ammonia ligase (AMP-forming), EC 6.3.1.5, 6.3.5.1
   ATP + NH3 + Deamido-NAD -> NAD + PPi + AMP + 2 H+  (cytosol)
   Genes: CDD02885.1

10. NADP+ 2'-phosphohydrolase, EC 3.1.3.-, 3.1.3.2
   H2O + NADP -> NAD + Phosphate  (cytosol)

11. ATP:beta-D-ribosylnicotinate 5-phosphotransferase, EC 2.7.1.173, 2.7.1.22
   ATP + Nicotinate D-ribonucleoside -> ADP + H+ + Nicotinate ribonucleotide  (cytosol)